A KEGG organism pathway
Organism: Annamia dubia NIES-4383
Genes are placed on KEGG's reference pathway by orthology. The organism may not use every step.
Only part of this genome's gene assignments is listed here.

## Reactions
Acetyl-CoA <=> Malonyl-CoA. ATP + Acetyl-CoA + HCO3- <=> ADP + Orthophosphate + Malonyl-CoA (R00742, EC 6.4.1.2). Catalysed by acetyl-CoA carboxylase, biotin carboxylase subunit: accC (Anndu_23410).
2-Oxoglutarate <=> Isocitrate. Isocitrate + NADP+ <=> 2-Oxoglutarate + CO2 + NADPH + H+ (R00267, EC 1.1.1.42). Catalysed by isocitrate dehydrogenase: icd (Anndu_20810).
Isocitrate <=> Oxalosuccinate. Isocitrate + NADP+ <=> Oxalosuccinate + NADPH + H+ (R01899, EC 1.1.1.42). Catalysed by isocitrate dehydrogenase: icd.
Oxalosuccinate <=> 2-Oxoglutarate. Oxalosuccinate <=> 2-Oxoglutarate + CO2 (R00268, EC 1.1.1.42). Catalysed by isocitrate dehydrogenase: icd.
D-Glyceraldehyde 3-phosphate <=> Glycerone phosphate (R01015, EC 5.3.1.1). Catalysed by triosephosphate isomerase (TIM): tpiA (Anndu_09180).
D-Ribose 5-phosphate <=> D-Ribulose 5-phosphate (R01056, EC 5.3.1.6). Catalysed by ribose 5-phosphate isomerase A: rpiA (Anndu_24370).
D-Ribulose 5-phosphate <=> D-Ribulose 1,5-bisphosphate. ATP + D-Ribulose 5-phosphate <=> ADP + D-Ribulose 1,5-bisphosphate (R01523, EC 2.7.1.19). Catalysed by phosphoribulokinase: prk (Anndu_32000).
Acetate <=> Acetyl-CoA. ATP + Acetate + CoA <=> AMP + Diphosphate + Acetyl-CoA (R00235, EC 6.2.1.1). Catalysed by acetyl-CoA synthetase: acsA (Anndu_10330).
(2R)-O-Phospho-3-sulfolactate <=> (2R)-3-Sulfolactate. (2R)-O-Phospho-3-sulfolactate + H2O <=> (2R)-3-Sulfolactate + Orthophosphate (R05789, EC 3.1.3.71). Catalysed by 2-phosphosulfolactate phosphatase: comB (Anndu_06790).
Sulfate <=> Adenylyl sulfate. ATP + Sulfate <=> Diphosphate + Adenylyl sulfate (R00529, EC 2.7.7.4). Catalysed by sulfate adenylyltransferase: sat (Anndu_08640).
Phosphoenolpyruvate <=> 3-Phosphonopyruvate (R00661, EC 5.4.2.9). Catalysed by phosphoenolpyruvate phosphomutase: pepM (Anndu_16950).
L-Glutamyl-tRNA(Glu) <=> (S)-4-Amino-5-oxopentanoate. L-Glutamyl-tRNA(Glu) + NADPH + H+ <=> (S)-4-Amino-5-oxopentanoate + tRNA(Glu) + NADP+ (R04109, EC 1.2.1.70). Catalysed by glutamyl-tRNA reductase: hemA (Anndu_29490).
3-Phospho-D-glycerate <=> 3-Phosphonooxypyruvate. 3-Phospho-D-glycerate + NAD+ <=> 3-Phosphonooxypyruvate + NADH + H+ (R01513, EC 1.1.1.95). Catalysed by D-3-phosphoglycerate dehydrogenase / 2-oxoglutarate reductase: serA (Anndu_21780).
Urea <=> HCO3- + Ammonia. Urea + 2 H2O <=> HCO3- + 2 Ammonia (R13420, EC 3.5.1.5). Catalysed by urease subunit alpha: ureC (Anndu_02500).
2,3,4,5-Tetrahydrodipicolinate <=> (2S,4S)-4-Hydroxy-2,3,4,5-tetrahydrodipicolinate. 2,3,4,5-Tetrahydrodipicolinate + NAD+ + H2O <=> (2S,4S)-4-Hydroxy-2,3,4,5-tetrahydrodipicolinate + NADH + H+ (R04198, EC 1.17.1.8). Catalysed by 4-hydroxy-tetrahydrodipicolinate reductase: dapB (Anndu_25570).
2,3,4,5-Tetrahydrodipicolinate <=> (2S,4S)-4-Hydroxy-2,3,4,5-tetrahydrodipicolinate. 2,3,4,5-Tetrahydrodipicolinate + NADP+ + H2O <=> (2S,4S)-4-Hydroxy-2,3,4,5-tetrahydrodipicolinate + NADPH + H+ (R04199, EC 1.17.1.8). Catalysed by 4-hydroxy-tetrahydrodipicolinate reductase: dapB.

Name of this pathway: Microbial metabolism in diverse environments - Annamia dubia NIES-4383
KEGG pathway adq01120
Class: Pathway map
